A KEGG organism pathway
Organism: Acinetobacter baumannii TYTH-1 (Prokaryotes > Bacteria > other Gammaproteobacteria > Acinetobacter)
Genes are placed on KEGG's reference pathway by orthology. The organism may not use every step.

Reaction sequence 1:
Step 1: Choline => Betaine aldehyde. Choline + Acceptor <=> Betaine aldehyde + Reduced acceptor (R01025, EC 1.1.99.1). Catalysed by choline dehydrogenase: M3Q_1225.
Step 2: Betaine aldehyde => Betaine. Betaine aldehyde + NAD+ + H2O <=> Betaine + NADH + 2 H+ (R02565, EC 1.2.1.8). Catalysed by betaine-aldehyde dehydrogenase: M3Q_1226, M3Q_1509. Alternatively: Betaine aldehyde + NADP+ + H2O <=> Betaine + NADPH + 2 H+ (R02566, EC 1.2.1.8). Catalysed by betaine-aldehyde dehydrogenase: M3Q_1226, M3Q_1509.

Reaction sequence 2 (genes listed for only part of it):
Step 1: Tetrahydrofolate <=> 5,10-Methylenetetrahydrofolate. 5,10-Methylenetetrahydrofolate + Glycine + H2O <=> Tetrahydrofolate + L-Serine (R00945, EC 2.1.2.1). Catalysed by glycine hydroxymethyltransferase: M3Q_2773.
Step 2: 5,10-Methylenetetrahydrofolate <=> 5,10-Methenyltetrahydrofolate. 5,10-Methylenetetrahydrofolate + NADP+ <=> 5,10-Methenyltetrahydrofolate + NADPH (R01220, EC 1.5.1.5). Catalysed by methylenetetrahydrofolate dehydrogenase (NADP+) / methenyltetrahydrofolate cyclohydrolase: M3Q_3150.
Step 3: 5,10-Methenyltetrahydrofolate <=> 10-Formyltetrahydrofolate. 5,10-Methenyltetrahydrofolate + H2O <=> 10-Formyltetrahydrofolate + H+ (R01655, EC 3.5.4.9). Catalysed by methylenetetrahydrofolate dehydrogenase (NADP+) / methenyltetrahydrofolate cyclohydrolase: M3Q_3150.
Step 4: 10-Formyltetrahydrofolate <=> Tetrahydrofolate. Reaction R00943. No gene is listed for this step.

Reaction sequence 3 (genes listed for only part of it):
Step 1: L-Methionine => S-Adenosyl-L-methionine. Orthophosphate + Diphosphate + S-Adenosyl-L-methionine <=> ATP + L-Methionine + H2O (R00177, EC 2.5.1.6). Catalysed by S-adenosylmethionine synthetase: M3Q_1916.
Step 2: S-Adenosyl-L-methionine => S-Adenosyl-L-homocysteine. S-Adenosyl-L-methionine + DNA cytosine <=> S-Adenosyl-L-homocysteine + 5-Methylcytosine in DNA (R04858, EC 2.1.1.37). Catalysed by DNA (cytosine-5)-methyltransferase 1: M3Q_1135.
Step 3: S-Adenosyl-L-homocysteine => L-Homocysteine. S-Adenosyl-L-homocysteine + H2O <=> Adenosine + L-Homocysteine (R00192, EC 3.13.2.1). Catalysed by adenosylhomocysteinase: M3Q_2802.
Step 4: L-Serine + L-Homocysteine => L-Cystathionine. Reaction R01290. No gene is listed for this step.

Further reactions:
- 5-Methyltetrahydrofolate <=> Tetrahydrofolate. 5-Methyltetrahydrofolate + L-Homocysteine <=> Tetrahydrofolate + L-Methionine (R00946, EC 2.1.1.13). Catalysed by 5-methyltetrahydrofolate--homocysteine methyltransferase: M3Q_1270.
- 5,10-Methylenetetrahydrofolate <=> Dihydrofolate. dUMP + 5,10-Methylenetetrahydrofolate <=> Dihydrofolate + dTMP (R02101, EC 2.1.1.45). Catalysed by thymidylate synthase: M3Q_713.
- Dihydrofolate <=> Tetrahydrofolate. Tetrahydrofolate + NAD+ <=> Dihydrofolate + NADH + H+ (R00936, EC 1.5.1.3). Catalysed by dihydrofolate reductase: M3Q_712.
- Dihydrofolate <=> Tetrahydrofolate. Tetrahydrofolate + NADP+ <=> Dihydrofolate + NADPH + H+ (R00939, EC 1.5.1.3). Catalysed by dihydrofolate reductase: M3Q_712.
- 5,10-Methylenetetrahydrofolate => 5-Methyltetrahydrofolate. 5-Methyltetrahydrofolate + NAD+ <=> 5,10-Methylenetetrahydrofolate + NADH + H+ (R07168, EC 1.5.1.54). Catalysed by methylenetetrahydrofolate reductase (NADH): M3Q_2218, M3Q_2803.
- Folinic acid => 5,10-Methenyltetrahydrofolate. ATP + Folinic acid + H+ <=> ADP + Orthophosphate + 5,10-Methenyltetrahydrofolate (R02301, EC 6.3.3.2). Catalysed by 5-formyltetrahydrofolate cyclo-ligase: M3Q_1331.
- 5,10-Methenyltetrahydrofolate => Tetrahydrofolate. 5'-Phosphoribosylglycinamide + 5,10-Methenyltetrahydrofolate + H2O <=> 5'-Phosphoribosyl-N-formylglycinamide + Tetrahydrofolate (R04326, EC 2.1.2.2). Catalysed by phosphoribosylglycinamide formyltransferase 1: M3Q_3082.
- 10-Formyltetrahydrofolate => Tetrahydrofolate. 10-Formyltetrahydrofolate + H2O <=> Formate + Tetrahydrofolate (R00944, EC 3.5.1.10). Catalysed by formyltetrahydrofolate deformylase: M3Q_706.
- 10-Formyltetrahydrofolate <=> Tetrahydrofolate. 10-Formyltetrahydrofolate + 5'-Phosphoribosylglycinamide <=> Tetrahydrofolate + 5'-Phosphoribosyl-N-formylglycinamide (R04325, EC 2.1.2.2). Catalysed by phosphoribosylglycinamide formyltransferase 1: M3Q_3082.
- 10-Formyltetrahydrofolate <=> Tetrahydrofolate. 10-Formyltetrahydrofolate + 1-(5'-Phosphoribosyl)-5-amino-4-imidazolecarboxamide <=> Tetrahydrofolate + 1-(5'-Phosphoribosyl)-5-formamido-4-imidazolecarboxamide (R04560, EC 2.1.2.3). Catalysed by phosphoribosylaminoimidazolecarboxamide formyltransferase / IMP cyclohydrolase: M3Q_2636.
- Folate => Tetrahydrofolate. Tetrahydrofolate + 2 NAD+ <=> Folate + 2 NADH + 2 H+ (R00937, EC 1.5.1.3). Catalysed by dihydrofolate reductase: M3Q_712.
- Folate => Tetrahydrofolate. Tetrahydrofolate + 2 NADP+ <=> Folate + 2 NADPH + 2 H+ (R00940, EC 1.5.1.3). Catalysed by dihydrofolate reductase: M3Q_712.
- Folate <=> Dihydrofolate. Dihydrofolate + NAD+ <=> Folate + NADH + H+ (R02235, EC 1.5.1.3). Catalysed by dihydrofolate reductase: M3Q_712.
- Folate <=> Dihydrofolate. Dihydrofolate + NADP+ <=> Folate + NADPH + H+ (R02236, EC 1.5.1.3). Catalysed by dihydrofolate reductase: M3Q_712.

Other genes on the map:
- M3Q_2089: dihydrolipoamide dehydrogenase [K00382; EC 1.8.1.4]
- M3Q_3186: Dihydrolipoamide dehydrogenase [K00382; EC 1.8.1.4]
- M3Q_3313: dihydrolipoamide dehydrogenase [K00382; EC 1.8.1.4]
- M3Q_3418: pyruvate/2-oxoglutarate dehydrogenase complex, dihydrolipoamide dehydrogenase component [K00382; EC 1.8.1.4]
- M3Q_1929: glycine cleavage system protein H [K02437]

Name of this pathway: One carbon pool by folate - Acinetobacter baumannii TYTH-1
KEGG pathway abh00670
Class: Metabolism > Metabolism of cofactors and vitamins

Modules complete in this genome:
- Tetrahydrofolate biosynthesis, GTP => THF (M00126)
- Betaine biosynthesis, choline => betaine (M00555)
